One subsystem of KBase model GCF_000010185.1, a genome-scale metabolic model of Finegoldia magna ATCC 29328: 4 reactions and 10 genes.
The model file names no subsystems; reactions are grouped by the subsystem or pathway that their identifiers have in BiGG, VMH, KEGG or MetaCyc, so a group may be only a fragment of its pathway.

1. ATP:D-fructose-1-phosphate 6-phosphotransferase, EC 2.7.1.56
   ATP + D-fructose-1-phosphate <=> ADP + H+ + D-fructose-1,6-bisphosphate  (cytosol)
   Genes: FMG_RS01460 and FMG_RS01655 and FMG_RS06750

2. ATP:L-rhamnulose 1-phosphotransferase, EC 2.7.1.5
   ATP + L-Rhamnulose <=> ADP + H+ + L-Rhamnulose 1-phosphate  (cytosol)
   Genes: FMG_RS08755 and FMG_RS08665 and FMG_RS09330 and FMG_RS08730 and FMG_RS08795

3. D-sorbitol-6-phosphate:NAD 2-oxidoreductase, EC 1.1.1.140
   NAD + Sorbitol 6-phosphate <=> NADH + H+ + D-fructose-6-phosphate  (cytosol)
   Genes: FMG_RS02740

4. D-Fructose 1-phosphate D-glyceraldehyde-3-phosphate-lyase, EC 4.1.2.13
   D-fructose-1-phosphate <=> Glycerone-phosphate + D-Glyceraldehyde  (cytosol)
   Genes: FMG_RS06740

Genes: FMG_RS01460, FMG_RS01655, FMG_RS06750, FMG_RS08755, FMG_RS08665, FMG_RS09330, FMG_RS08730, FMG_RS08795, FMG_RS02740, FMG_RS06740

Subsystem: Fructose and mannose metabolism